A KEGG organism pathway
Organism: Arthrobacter sp. Helios (Prokaryotes > Bacteria > Actinomycetota > Arthrobacter)
Projected from a reference pathway through KEGG orthologs, so not all of it need apply to this organism.
Only part of this genome's gene assignments is listed here.

Reaction sequence 1 (genes listed for only part of it):
Step 1: L-Aspartate => 4-Phospho-L-aspartate. Reaction R00480.
Step 2: 4-Phospho-L-aspartate => L-Aspartate 4-semialdehyde. L-Aspartate 4-semialdehyde + Orthophosphate + NADP+ <=> 4-Phospho-L-aspartate + NADPH + H+ (R02291, EC 1.2.1.11). Catalysed by aspartate-semialdehyde dehydrogenase: asd (ArtHe_10805).
Step 3: L-Aspartate 4-semialdehyde => (2S,4S)-4-Hydroxy-2,3,4,5-tetrahydrodipicolinate. Reaction R10147.
Step 4: (2S,4S)-4-Hydroxy-2,3,4,5-tetrahydrodipicolinate => 2,3,4,5-Tetrahydrodipicolinate. 2,3,4,5-Tetrahydrodipicolinate + NAD+ + H2O <=> (2S,4S)-4-Hydroxy-2,3,4,5-tetrahydrodipicolinate + NADH + H+ (R04198, EC 1.17.1.8). Catalysed by 4-hydroxy-tetrahydrodipicolinate reductase: dapB (ArtHe_03585). Alternatively: 2,3,4,5-Tetrahydrodipicolinate + NADP+ + H2O <=> (2S,4S)-4-Hydroxy-2,3,4,5-tetrahydrodipicolinate + NADPH + H+ (R04199, EC 1.17.1.8). Catalysed by 4-hydroxy-tetrahydrodipicolinate reductase: dapB.
Step 5: 2,3,4,5-Tetrahydrodipicolinate => N-Succinyl-2-L-amino-6-oxoheptanedioate. Succinyl-CoA + 2,3,4,5-Tetrahydrodipicolinate + H2O <=> CoA + N-Succinyl-2-L-amino-6-oxoheptanedioate (R04365, EC 2.3.1.117). Catalysed by 2,3,4,5-tetrahydropyridine-2,6-dicarboxylate N-succinyltransferase: dapD (ArtHe_09900).
Step 6: N-Succinyl-2-L-amino-6-oxoheptanedioate <=> N-Succinyl-LL-2,6-diaminoheptanedioate. Reaction R04475.
Step 7: N-Succinyl-LL-2,6-diaminoheptanedioate => LL-2,6-Diaminoheptanedioate. N-Succinyl-LL-2,6-diaminoheptanedioate + H2O <=> Succinate + LL-2,6-Diaminoheptanedioate (R02734, EC 3.5.1.18). Catalysed by succinyl-diaminopimelate desuccinylase: dapE (ArtHe_09895).
Step 8: LL-2,6-Diaminoheptanedioate <=> meso-2,6-Diaminoheptanedioate (R02735, EC 5.1.1.7). Catalysed by diaminopimelate epimerase: dapF (ArtHe_03680).
Step 9: meso-2,6-Diaminoheptanedioate => L-Lysine. meso-2,6-Diaminoheptanedioate <=> L-Lysine + CO2 (R00451, EC 4.1.1.20). Catalysed by diaminopimelate decarboxylase: ArtHe_14490.

Name of this pathway: Lysine biosynthesis - Arthrobacter sp. Helios
KEGG pathway artl00300
Class: Metabolism > Amino acid metabolism

Modules complete in this genome:
Lysine biosynthesis, succinyl-DAP pathway, aspartate => lysine (M00016)
